One subsystem of akk_GCF_018847015.1 (Zhangjyfree/fast-mic-manuscript), a genome-scale metabolic model of an organism or community that the file does not name: 3 reactions and 4 genes.

1. Chorismate pyruvatemutase, EC 5.4.99.5
   Chorismate -> Prephenate  (cytosol)
   Genes: NZ_CP072018_1_9
   KEGG R01715; MetaNetX MNXR96708

2. L-arogenate:2-oxoglutarate aminotransferase, EC 2.6.1.1, 2.6.1.57, 2.6.1.27
   Oxaloacetate + Pretyrosine <-> L-Aspartate + Prephenate  (cytosol)
   Genes: NZ_CP072018_1_154 or NZ_CP072018_1_2164 or NZ_CP072018_1_2509
   KEGG R01731; MetaNetX MNXR107146

3. L-arogenate:2-oxoglutarate aminotransferase, EC 2.6.1.79
   2-Oxoglutarate + Pretyrosine <-> L-Glutamate + Prephenate  (cytosol)
   Genes: NZ_CP072018_1_154 or NZ_CP072018_1_2509
   KEGG R07276; MetaNetX MNXR110959

Subsystem: L-tyrosine biosynthesis III